Methane metabolism - Mesorhizobium sp. WSM4906
KEGG pathway mewm00680
Organism: Mesorhizobium sp. WSM4906 (Prokaryotes > Bacteria > Alphaproteobacteria > Mesorhizobium)
Genes are placed on KEGG's reference pathway by orthology. The organism may not use every step.
Only part of this genome's gene assignments is listed here.
Class: Metabolism > Energy metabolism

## Formaldehyde assimilation, serine pathway (module M00346, partly present)
Step 1: Glycine => L-Serine. 5,10-Methylenetetrahydrofolate + Glycine + H2O <=> Tetrahydrofolate + L-Serine (R00945, EC 2.1.2.1). Catalysed by glycine hydroxymethyltransferase: glyA (QAZ22_07095), glyA (QAZ22_22155).
Step 2: L-Serine => Hydroxypyruvate. L-Serine + Glyoxylate <=> Hydroxypyruvate + Glycine (R00588, EC 2.6.1.45). Catalysed by alanine-glyoxylate transaminase / serine-glyoxylate transaminase / serine-pyruvate transaminase: QAZ22_17140.
Step 3: Hydroxypyruvate => D-Glycerate. Reaction R01388.
Step 4: D-Glycerate => 2-Phospho-D-glycerate. Reaction R08572.
Step 5: 2-Phospho-D-glycerate <=> Phosphoenolpyruvate. 2-Phospho-D-glycerate <=> Phosphoenolpyruvate + H2O (R00658, EC 4.2.1.11). Catalysed by enolase 1/2/3: eno (QAZ22_21125).
Step 6: Phosphoenolpyruvate => Oxaloacetate. Reaction R00345.
Step 7: Oxaloacetate => (S)-Malate. (S)-Malate + NAD+ <=> Oxaloacetate + NADH + H+ (R00342, EC 1.1.1.37). Catalysed by malate dehydrogenase: mdh (QAZ22_04700).
Step 8: (S)-Malate => L-Malyl-CoA. ATP + (S)-Malate + CoA <=> ADP + Orthophosphate + L-Malyl-CoA (R01256, EC 6.2.1.9). Catalysed by malate-CoA ligase subunit alpha: sucD (QAZ22_17125); malate-CoA ligase subunit beta: QAZ22_17130.
Step 9: L-Malyl-CoA => Glyoxylate. Reaction R00473.
Step 10: Glyoxylate => Glycine. Reaction R00588 (QAZ22_17140), as in step 2 of module M00346.

## Serine biosynthesis, glycerate-3P => serine (module M00020, partly present)
Step 1: 3-Phospho-D-glycerate => 3-Phosphonooxypyruvate. 3-Phospho-D-glycerate + NAD+ <=> 3-Phosphonooxypyruvate + NADH + H+ (R01513, EC 1.1.1.95). Catalysed by D-3-phosphoglycerate dehydrogenase / 2-oxoglutarate reductase: QAZ22_10075.
Step 2: 3-Phosphonooxypyruvate => O-Phospho-L-serine. Reaction R04173.
Step 3: O-Phospho-L-serine => L-Serine. O-Phospho-L-serine + H2O <=> L-Serine + Orthophosphate (R00582, EC 3.1.3.3). Catalysed by phosphoserine phosphatase: serB (QAZ22_16700).

## Further reactions
(2R)-3-Sulfolactate => 3-Sulfopyruvate. (2R)-3-Sulfolactate + NAD+ <=> 3-Sulfopyruvate + NADH + H+ (R07136, EC 1.1.1.37). Catalysed by malate dehydrogenase: mdh.
Trimethylamine => 2-(Methylthio)ethanesulfonate. Trimethylamine + Coenzyme M <=> 2-(Methylthio)ethanesulfonate + Dimethylamine (R09124, EC 2.1.1.250). Catalysed by trimethylamine---corrinoid protein Co-methyltransferase: QAZ22_27125.
Glycerone phosphate <=> D-Fructose 1,6-bisphosphate. D-Fructose 1,6-bisphosphate <=> Glycerone phosphate + D-Glyceraldehyde 3-phosphate (R01068, EC 4.1.2.13). Catalysed by fructose-bisphosphate aldolase, class II: fba (QAZ22_15360), fba (QAZ22_29410); fructose-bisphosphate aldolase, class I: QAZ22_29620.
D-Fructose 1,6-bisphosphate => D-Fructose 6-phosphate. D-Fructose 1,6-bisphosphate + H2O <=> D-Fructose 6-phosphate + Orthophosphate (R00762, EC 3.1.3.11). Catalysed by fructose-1,6-bisphosphatase II / sedoheptulose-1,7-bisphosphatase: glpX (QAZ22_18370).
L-Serine => 5,10-Methylenetetrahydromethanopterin. L-Serine + 5,6,7,8-Tetrahydromethanopterin <=> 5,10-Methylenetetrahydromethanopterin + Glycine + H2O (R09099, EC 2.1.2.1). Catalysed by glycine hydroxymethyltransferase: glyA.
Formate => CO2. Formate + NAD+ <=> H+ + CO2 + NADH (R00519, EC 1.17.1.9). Catalysed by formate dehydrogenase major subunit: fdhF (QAZ22_00710), fdnG (QAZ22_31450).
Formaldehyde <=> S-(Hydroxymethyl)glutathione. Glutathione + Formaldehyde <=> S-(Hydroxymethyl)glutathione (R06982, EC 4.4.1.22). Catalysed by S-(hydroxymethyl)glutathione synthase: gfa (QAZ22_15420), gfa (QAZ22_18580).
S-Formylglutathione => Formate. S-Formylglutathione + H2O <=> Formate + Glutathione (R00527, EC 3.1.2.12). Catalysed by S-formylglutathione hydrolase: fghA (QAZ22_29925).
Methylamine => N-Methyl-L-glutamate. Methylamine + L-Glutamate <=> Ammonia + N-Methyl-L-glutamate (R01586, EC 2.1.1.21). Catalysed by methylamine---glutamate N-methyltransferase subunit B: QAZ22_29305.
N-Methyl-L-glutamate => Formaldehyde. N-Methyl-L-glutamate + Acceptor + H2O <=> L-Glutamate + Formaldehyde + Reduced acceptor (R00609, EC 1.5.99.5). Catalysed by methylglutamate dehydrogenase subunit B: QAZ22_29325.
